N-glycan degradation in Escherichia coli KTE173
Subsystem of AGORA2 Escherichia coli KTE173, a genome-scale metabolic model of Escherichia coli KTE173, version 2.01. It holds 8 reactions and 8 genes.

- CMP-N-acetyl-beta-neuraminate(2-) + alpha-N-acetylneuraminosyl-(2->3)-beta-D-galactosyl-(1->4)-beta-D-glucosylceramide(1-) <=> CMP + GD3 + H+ in the cytosol. CMP-N-acetylneuraminate:alpha-N-acetylneuraminyl-2,3-beta-D-galactoside alpha-2,8-N-acetylneuraminyltransferase, encoded by A133_RS19270 or WP_000347219.1.
- alpha-N-Acetylneuraminyl-2,3-beta-D-galactosyl-R + CMP-N-acetyl-beta-neuraminate(2-) <=> alpha-N-Acetylneuraminyl-2,8-alpha-N-acetylneuraminyl-2,3-beta-D- galactosyl-R + CMP + H+ in the cytosol. CMP-N-acetylneuraminate:alpha-N-acetylneuraminyl-2,3-beta-D-galactoside alpha-2,8-N-acetylneuraminyltransferase, encoded by WP_000347219.1 or A133_RS19270.
- N-acetylneuraminate + GT1b <=> GQ1 + H2O in the cytosol. Acylneuraminyl hydrolase, encoded by WP_000871487.1.
- N-acetylneuraminate + D-galactosyl-N-acylsphingosine + H+ <=> N-Acetylneuraminyl-Galactosylceramide + H2O in the cytosol. Acylneuraminyl hydrolase, encoded by WP_000871487.1.
- D-galactopyranose 1-phosphate + H2O <=> L-Galactose + phosphate in the cytosol. beta-L-galactose-1-phosphate phosphohydrolase, encoded by WP_001296149.1.
- Dolichyl phosphate D-mannose, human liver homolog + 10 H2O <=> dolichyl phosphate(2-) + 10 H+ + 10 D-Mannose in the cytosol. Dolichyl-beta-D-mannosyl-phosphate dolichylphosphohydrolase, encoded by WP_001296506.1.
- ganglioside GM1 + H2O <=> N-Acetyl-D-galactosaminyl-1,4-beta-N-acetylneuraminyl-2,3-alpha-D- galactosyl-1,4-beta-D-glucosylceramide + D-Galactose in the cytosol. D-Galactosyl-N-acetyl-D-galactosaminyl-(N-acetylneuraminyl)-D- galactosyl-D-glucosylceramide galactohydrolase, encoded by A133_RS19605.
- D-Galactosyl-1,4-beta-D-glucosyl-R + UDP-D-galactose(2-) <=> D-Galactosyl-1,3-beta-D-galactosyl-1,4-beta-D-glucosyl-R + H+ + UDP in the cytosol. UDP-alpha-D-galactose:D-galactosyl-(1->4)-beta-D-glucosyl-R 3-beta-galactosyltransferase, encoded by A133_RS20460 or WP_000139678.1.